One subsystem of SRR9274701.asm1 (Gibbons-Lab/2021_microbiome_course_data), a genome-scale metabolic model of an organism or community that the file does not name: 4 reactions and 5 genes.
The model file names no subsystems; reactions are grouped by the subsystem or pathway that their identifiers have in BiGG, VMH, KEGG or MetaCyc, so a group may be only a fragment of its pathway.

reaction | equation | compartment | EC | gene rule | PMID
Malic enzyme (NADP) | L-Malate + NADP+ -> CO2 + NADPH + Pyruvate | cytosol | 1.1.1.40 | k141_22_14 | -
Inorganic diphosphatase | H2O + Diphosphate -> H+ + 2 Phosphate | cytosol | 3.6.1.1 | k141_22_62 or k141_23_47 or k141_42_16 | -
Inorganic triphosphatase | H2O + Inorganic triphosphate -> H+ + Phosphate + Diphosphate | cytosol | 3.6.1.25 | k141_22_62 or k141_42_16 | -
Phosphoenolpyruvate carboxylase | CO2 + H2O + Phosphoenolpyruvate -> H+ + Oxaloacetate + Phosphate | cytosol | 4.1.1.31 | k141_8_33 | -

Subsystem: Anaplerotic Reactions